One subsystem of 521097.5 (emmamglass/PATHGENN), a genome-scale metabolic model of Capnocytophaga ochracea DSM 7271: 20 reactions and 20 genes.
The model file names no subsystems; reactions are grouped by the subsystem or pathway that their identifiers have in BiGG, VMH, KEGG or MetaCyc, so a group may be only a fragment of its pathway.
Gene identifiers with a prefix, such as coc:Coch_0944, appear to be sequence matches in KEGG and can belong to other species.

- L-Threonine → NH3 + 2-Oxobutyrate in the cytosol. L-serine dehydratase (EC 4.3.1.19), encoded by coc:Coch_0944.
- L-Serine → Pyruvate + NH3 in the cytosol. L-Serine Ammonia-Lyase (EC 4.2.1.13, 4.3.1.17, 4.3.1.19), encoded by coc:Coch_0944 or coc:Coch_2109.
- phosphoserine + 2-Oxoglutarate ⇌ 3-Phosphonooxypyruvate + L-Glutamate in the cytosol. 3Php Transaminase (EC 2.6.1.52), encoded by coc:Coch_1962.
- 3-Phosphoglycerate + NAD ⇌ NADH + H+ + 3-Phosphonooxypyruvate in the cytosol. Phosphoglycerate Dehydrogenase (EC 1.1.1.95), encoded by coc:Coch_1745 or coc:Coch_1659.
- L-Allothreonine ⇌ Glycine + Acetaldehyde in the cytosol. Rxn0-5234.M.Chlamyexp.L-Allo-Threonine (EC 4.1.2.48, 4.1.2.49, 4.1.2.5), encoded by coc:Coch_0102.
- L-Threonine ⇌ Glycine + Acetaldehyde in the cytosol. Threonine Aldolase (EC 4.1.2.5), encoded by coc:Coch_0102.
- Tetrahydrofolate + L-Serine ⇌ 5-10-Methylenetetrahydrofolate + H2O + Glycine in the cytosol. 5,10-Methylenetetrahydrofolate:glycine hydroxymethyltransferase (EC 2.1.2.1), encoded by coc:Coch_1617.
- Acetyl-CoA + Glycine ⇌ L-2-Amino-acetoacetate + CoA in the cytosol. Acetyl-Coa:Glycine C-Acetyltransferase (EC 2.3.1.29), encoded by coc:Coch_1830.
- L-Serine + CDP-diacylglycerol ⇌ ps_BS + CMP + H+ in the cytosol. Cdp-Diacylglycerol:L-Serine 3-Phosphatidyltransferase (EC 2.7.8.8), encoded by coc:Coch_2102.
- Dihydrolipolprotein + NAD ⇌ Lipoylprotein + NADH + H+ in the cytosol. dihydrolipoylprotein:NAD+ oxidoreductase (EC 1.8.1.4), encoded by coc:Coch_2155 or coc:Coch_2179.
- Cystathionine + H2O → NH3 + L-Cysteine + 2-Oxobutyrate in the cytosol. Cystathionine gamma-lyase (EC 4.4.1.1), encoded by coc:Coch_1685.
- L-Serine + H+ + H2S ⇌ H2O + L-Cysteine in the cytosol. L-Serine Hydro-Lyase (Adding Hydrogen Sulfide, L-Cysteine-Forming) (EC 4.2.1.22), encoded by coc:Coch_1829.
- Creatine + H2O → Urea + Sarcosine in the cytosol. Creatine amidinohydrolase (EC 3.5.3.3), encoded by mmar:MODMU_3069.
- L-Serine + Homocysteine ⇌ (2R)-2-azaniumyl-4-{[(2R)-2-azaniumyl-2-carboxylatoethyl]sulfanyl}butanoate + H2O in the cytosol. CYSTATHIONINE-BETA-SYNTHASE-RXN (EC 4.2.1.22), encoded by coc:Coch_1829.
- NAD + L-Homoserine ⇌ NADH + H+ + L-Aspartate4-semialdehyde in the cytosol. Homoserine Dehydrogenase (EC 1.1.1.3), encoded by coc:Coch_0411.
- 4-Phospho-L-aspartate + NADPH + H+ ⇌ L-Aspartate4-semialdehyde + NADP + Phosphate in the cytosol. Aspartate-Semialdehyde Dehydrogenase (EC 1.2.1.11), encoded by coc:Coch_1863 or kci:CKCE_0405.
- NADP + L-Homoserine ⇌ NADPH + H+ + L-Aspartate4-semialdehyde in the cytosol. Homoserine Dehydrogenase (EC 1.1.1.3), encoded by coc:Coch_0411.
- ATP + L-Aspartate ⇌ ADP + 4-Phospho-L-aspartate in the cytosol. Aspartate Kinase (EC 2.7.2.4), encoded by coc:Coch_0411 or coc:Coch_0283.
- Glycerate + NAD ⇌ Hydroxypyruvate + NADH + H+ in the cytosol. D-Glycerate Dehydrogenase (EC 1.1.1.26, 1.1.1.29, 1.1.1.81), encoded by coc:Coch_1961.
- ATP + L-Homoserine → O-Phospho-L-homoserine + ADP + H+ in the cytosol. ATP:L-homoserine O-phosphotransferase (EC 2.7.1.39), encoded by hsw:Hsw_PA0101.

Genes: coc:Coch_0944, coc:Coch_2109, coc:Coch_1962, coc:Coch_0102, coc:Coch_1617, coc:Coch_2102, coc:Coch_1863, kci:CKCE_0405, coc:Coch_1745, coc:Coch_1659, coc:Coch_2155, coc:Coch_2179, coc:Coch_1685, mmar:MODMU_3069, coc:Coch_1830, coc:Coch_1829, coc:Coch_0411, coc:Coch_0283, coc:Coch_1961, hsw:Hsw_PA0101

Subsystem: Glycine, serine and threonine metabolism